SPHINGOLIPID METABOLISM in an organism or community that the file does not name
Subsystem of reduced_model_S33 (LewisLabUCSD/iCHO3K), a genome-scale metabolic model of an organism or community that the file does not name. It holds 69 reactions and 113 genes.

- galactosyl glucosyl ceramide + udpgalactose -> proton + udp c9h11n2o12p2 + trihexosyl ceramide in the cytosol. Lactosylceramide 4-alpha-galactosyltransferase, encoded by A4galt.
- h2o + phytoceramide -> r total + phytosphingosine in the endoplasmic reticulum. Alkaline Ceramidase 3 (Acer3), encoded by Acer3.
- h2o + sulfatide galactocerebroside -> proton + sulfate + d-galactosyl-n-acylsphingosine in the lysosome. Arylsulfatase A, encoded by Arsa.
- h2o + d-galactosyl-n-acylsphingosine -> d-galactose + n-acylsphingosine in the lysosome. Galactocerebrosidase, encoded by Galc.
- h2o + n-acylsphingosine -> rtotal c + sphingosine cytosol in the lysosome. N-acylsphingosine amidohydrolase, encoded by Asah1.
- udp-n-acetyl-d-galactosamine + trihexosyl ceramide -> proton + udp c9h11n2o12p2 + globoside in the Golgi apparatus. Beta-1,3-galactosyltransferase 3, encoded by B3galnt1.
- udpgalactose + globoside -> proton + udp c9h11n2o12p2 + galactosylgloboside in the Golgi apparatus. Beta-1,3-galactosyltransferase 5, encoded by B3galt5.
- udp-n-acetyl-d-glucosamine + galactosylgloboside -> proton + udp c9h11n2o12p2 + glcnac-gal globoside in the Golgi apparatus. UDP-GlcNAc:betaGal beta-1,3-N-acetylglucosaminyltransferase 3, Golgi apparatus, encoded by Gcnt3 or LOC100760161 or LOC100764057.
- udpgalactose + glcnac-gal globoside -> proton + udp c9h11n2o12p2 + gal-glcnac-gal globoside in the Golgi apparatus. UDP-GlcNAc:betaGal beta-1,3-N-acetylglucosaminyltransferase 3, Golgi apparatus, encoded by B4galt1 or B4galt2 or B4galt3 or B4galt4.
- udp-n-acetyl-d-galactosamine + globoside -> proton + udp c9h11n2o12p2 + alpha galnac globoside in the Golgi apparatus. globoside alpha-1,3-N-acetylgalactosaminyltransferase 1, encoded by Gbgt1.
- udpgalactose + d-glucosyl-n-acylsphingosine -> proton + udp c9h11n2o12p2 + galactosyl glucosyl ceramide in the Golgi apparatus. UDP-GlcNac:Betagal Beta-1, 3-N-Acetylglucosaminyltransferase 3, Golgi Apparatus, encoded by B3gnt3.
- udp-n-acetyl-d-galactosamine + galactosyl glucosyl ceramide -> proton + udp c9h11n2o12p2 + gibberellin a2 in the Golgi apparatus. Beta-1,4 N-acetylgalactosaminyltransferase, encoded by B4galnt1.
- udpgalactose + gibberellin a2 -> proton + udp c9h11n2o12p2 + gibberellin a1(1-) in the Golgi apparatus. Beta-1,3-galactosyltransferase 4, encoded by B3galt4.
- cmp-n-acetylneuraminate + gibberellin a1(1-) -> proton + cmp c9h12n3o8p + gm1b in the Golgi apparatus. CMP-N-acetylneuraminate-beta-galactosamide-alpha-2,3-sialyltransferase, Golgi apparatus, encoded by St3gal2.
- cmp-n-acetylneuraminate + gm1b -> proton + cmp c9h12n3o8p + n-acetylneuraminosyl-d-galactosyl-n-acetyl-d-galactosaminyl-(n-acetylneuraminosyl)-d-galactosyl-d-glucosylceramide dianion in the Golgi apparatus. Alpha-N-acetylgalactosaminide alpha-2,6-sialyltransferase 3, encoded by St6galnac3 or St6galnac6 or St6galnac5 or St6galnac4.
- cmp-n-acetylneuraminate + n-acetylneuraminosyl-d-galactosyl-n-acetyl-d-galactosaminyl-(n-acetylneuraminosyl)-d-galactosyl-d-glucosylceramide dianion -> proton + cmp c9h12n3o8p + gt1aalpha in the Golgi apparatus. Alpha-N-acetylgalactosaminide alpha-2,6-sialyltransferase 2, encoded by LOC113836690.
- cmp-n-acetylneuraminate + gt1aalpha -> proton + cmp c9h12n3o8p + gq1balpha in the Golgi apparatus. Alpha-N-acetylgalactosaminide alpha-2,6-sialyltransferase 2, encoded by St8sia1.
- galactosyl glucosyl ceramide + cmp-n-acetylneuraminate -> proton + cmp c9h12n3o8p + alpha-n-acetylneuraminosyl-(2->3)-beta-d-galactosyl-(1->4)-beta-d-glucosylceramide(1-); gm3 in the Golgi apparatus. Lactosylceramide alpha-2,3-sialyltransferase, Golgi apparatus, encoded by St3gal5.
- udp-n-acetyl-d-galactosamine + alpha-n-acetylneuraminosyl-(2->3)-beta-d-galactosyl-(1->4)-beta-d-glucosylceramide(1-); gm3 -> proton + udp c9h11n2o12p2 + n-acetyl-beta-d-galactosaminyl-(1->4)-[alpha-n-acetylneuraminosyl-(2->3)]-beta-d-galactosyl-beta-d-glucosyl-(1<->1)-ceramide anion in the Golgi apparatus. Beta-1,4 N-acetylgalactosaminyltransferase, encoded by B4galnt1.
- udpgalactose + n-acetyl-beta-d-galactosaminyl-(1->4)-[alpha-n-acetylneuraminosyl-(2->3)]-beta-d-galactosyl-beta-d-glucosyl-(1<->1)-ceramide anion -> proton + udp c9h11n2o12p2 + ganglioside gm1 in the Golgi apparatus. Beta-1,3-galactosyltransferase 4, encoded by B3galt4.
- cmp-n-acetylneuraminate + ganglioside gm1 -> proton + cmp c9h12n3o8p + n-acetylneuraminosyl-d-galactosyl-n-acetyl-d-galactosaminyl-(n-acetylneuraminosyl)-d-galactosyl-d-glucosylceramide dianion in the Golgi apparatus. CMP-N-acetylneuraminate-beta-galactosamide-alpha-2,3-sialyltransferase, Golgi apparatus, encoded by St3gal2.
- h2o + gd1b -> d-galactose + gd2 in the lysosome. Beta-Galactosidase, Lysosomal, encoded by Glb1.
- h2o + gd2 -> n-acetyl-d-galactosamine + gd3 in the lysosome. Hexosaminidase A, Lysosomal, encoded by (Hexa and LOC100756663) or LOC100756951 or LOC100766960.
- digalactosylceramide + 3'-phosphoadenosine 5'-phosphosulfate; (2r,3s,4r,5r)-5-(6-amino-9h-purin-9-yl)-4-hydroxy-2-({[(sulfonatooxy)phosphinato]oxy}methyl)oxolan-3-yl phosphate -> proton + adenosine 3',5'-bismonophosphate + digalactosylceramidesulfate in the Golgi apparatus. Galactosylceramide sulfotransferase (EC 2.8.2.11), encoded by Gal3st1 or Gal3st2.
- udp-n-acetyl-d-galactosamine + gd3 -> proton + udp c9h11n2o12p2 + gd2 in the Golgi apparatus. Beta-1,4 N-acetylgalactosaminyltransferase, encoded by B4galnt1.
- udpgalactose + gd2 -> proton + udp c9h11n2o12p2 + gd1b in the Golgi apparatus. Beta-1,3-galactosyltransferase 4, encoded by B3galt4.
- cmp-n-acetylneuraminate + gd1b -> proton + cmp c9h12n3o8p + gt1b in the Golgi apparatus. CMP-N-acetylneuraminate-beta-galactosamide-alpha-2,3-sialyltransferase, Golgi apparatus, encoded by St3gal2.
- cmp-n-acetylneuraminate + gt1b -> proton + cmp c9h12n3o8p + gq1balpha in the Golgi apparatus. sialytransferase 7 ((alpha-N-acetylneuraminyl 2,3-betagalactosyl-1,3)-N-acetyl galactosaminide alpha-2,6-sialytransferase) F, encoded by St6galnac6.
- acetyl-coa + gd3 -> coenzyme a + 9-o-acetylated gd3 in the cytosol. Ganglioside O-acetylation, encoded by Slc33a1.
- acetyl-coa + gd3 -> coenzyme a + 9-o-acetylated gd3 in the Golgi apparatus. Ganglioside O-acetylation, encoded by Slc33a1.
- acetyl-coa + gt3 -> coenzyme a + 9-o-acetylated gt3 in the cytosol. Ganglioside O-acetylation, encoded by Slc33a1.
- acetyl-coa + gt3 -> coenzyme a + 9-o-acetylated gt3 in the Golgi apparatus. Ganglioside O-acetylation, encoded by Slc33a1.
- h2o + d-glucosyl-n-acylsphingosine -> d-glucose + n-acylsphingosine in the cytosol. Glucosylceramidase, encoded by Gba1 or Gba2.
- atp c10h12n5o13p3 + n-acylsphingosine -> proton + adp c10h12n5o10p2 + ceramide 1-phosphate(2-) in the cytosol. Ceramide kinase, encoded by Cerk.
- proton + coenzyme a + n-acylsphingosine -> sphingosine cytosol + rtotal2coa c in the cytosol. Sphingosine N-Acyltransferase, encoded by Cers4 or Cers5 or Cers2 or Cers3 or Cers6 or Cers1.
- sphinganine c18h40no2 + rtotal2coa c -> proton + coenzyme a + dihydroceramide in the cytosol. Sphingosine N-Acyltransferase, encoded by Cers4 or Cers5 or Cers2 or Cers3 or Cers6 or Cers1.
- proton + o2 + nicotinamide adenine dinucleotide phosphate - reduced + dihydroceramide -> h2o + nicotinamide adenine dinucleotide phosphate + phytoceramide in the cytosol. Sphingolipid C-4 Hydroxylase (Des2), encoded by Degs2.
- proton + o2 + nicotinamide adenine dinucleotide phosphate - reduced + dihydroceramide -> h2o + nicotinamide adenine dinucleotide phosphate + phytoceramide-pool in the cytosol. HMR_0715, encoded by Degs2.
- proton + h2o + phytoceramide-pool -> r total 2 position + phytosphingosine in the cytosol. Phytoceramide Amidohydrolase, encoded by Acer3 or Asah1 or Acer1 or Acer2 or Asah2.
- proton + h2o + dihydroceramide <-> sphinganine c18h40no2 + r total 2 position in the cytosol. Ceramidase, encoded by Acer3 or Asah1 or Acer1 or Acer2 or Asah2.
- atp c10h12n5o13p3 + sphinganine c18h40no2 -> proton + adp c10h12n5o10p2 + sphinganine 1 phosphate c18h39no5p in the cytosol. sphingolipid long chain base kinase (sphinganine) (EC 2.7.1.91), encoded by Sphk2 or Sphk1.
- h2o + sphinganine 1 phosphate c18h39no5p -> phosphate + sphinganine c18h40no2 in the cytosol. 3-sn-phosphatidate phosphohydrolase Sphingolipid metabolism EC:3.1.3.4, encoded by Sgpp1 or Sgpp2.
- atp c10h12n5o13p3 + phytosphingosine -> proton + adp c10h12n5o10p2 + phytosphingosine-1-phosphate in the cytosol. Sphingosine Kinase 1, encoded by Sphk1.
- atp c10h12n5o13p3 + sphingosine cytosol -> proton + adp c10h12n5o10p2 + sphingosine 1-phosphate in the cytosol. sphingosine kinase 2 (EC 2.7.1.91), encoded by Sphk2 or Sphk1.
- sphingosine 1-phosphate -> ethanolamine phosphate c2h7no4p + hexadecenal in the cytosol. sphinganine-1-phosphate palmitaldehyde-lyase, encoded by Sgpl1.
- proton + nicotinamide adenine dinucleotide phosphate - reduced + hexadecenal -> nicotinamide adenine dinucleotide phosphate + hexadecanal c16h32o in the cytosol. hexadecanal:NADP+ delta2-oxidoreductase, no gene assigned.
- phosphatidylcholine + n-acylsphingosine -> Diacylglycerol + sphingomyelin betaine in the cytosol. Sphingomyelin synthase (cho), encoded by Sgms1 or Sgms2.
- h2o + sphingomyelin betaine -> proton + n-acylsphingosine + choline phosphate c5h13no4p in the cytosol. Sphingomyelin Phosphodiesterase, encoded by Smpd3 or Smpd2 or Smpd4 or Smpd1 or Enpp7.
- h2o + digalactosylceramide -> d-galactose + d-galactosyl-n-acylsphingosine in the lysosome. galactosidase, alpha, encoded by Gla.
- d-glucosyl-n-acylsphingosine + udpgalactose -> proton + udp c9h11n2o12p2 + galactosyl glucosyl ceramide in the endoplasmic reticulum. HMR 0765, encoded by Glt8d1 or B4galt7 or Pigv or Pigb or Pomgnt1 or B4galt1 or Uggt2 or Galntl5 or Galnt7 or B4galt2 or A4gnt or B4galt6 or Glt8d2 or B4galt4 or LOC100760777 or Stt3a or Uggt1 or B4galnt3 or Pigm or Ogt or Gbgt1 or B3gnt7 or B4galt5 or B4galt3 or B3galt2 or B3galnt2 or Poglut1 or Stt3b or B4galnt2 or Mgat5b or B3gnt2 or B3galt1 or Fut9 or Fut10 or B3gntl1 or B3gnt4 or B3gnt5 or B3gnt8 or B3gnt3 or Fut7 or B3galt5 or B3glct or Fut4 or Fut11 or B3gnt6 or LOC100761532 or Mgat4d or B3gnt9 or Alg1.
- proton + udp c9h11n2o12p2 + alpha galnac globoside -> udp-n-acetyl-d-galactosamine + globoside in the lysosome. N-acetylgalactosaminidase, alpha-, encoded by Naga.
- h2o + alpha-n-acetylneuraminosyl-(2->3)-beta-d-galactosyl-(1->4)-beta-d-glucosylceramide(1-); gm3 -> n-acetylneuraminate + galactosyl glucosyl ceramide in the lysosome. Sialidase, Lysosomal (Neu1), encoded by Glb1 and Neu1 and Ctsa and Galns.
- h2o + galactosyl glucosyl ceramide -> d-galactose + d-glucosyl-n-acylsphingosine in the lysosome. Beta-galactosidase, encoded by (Galns and Glb1 and Ctsa) or (Glb1 and Ctsa).
- h2o + d-glucosyl-n-acylsphingosine -> d-glucose + n-acylsphingosine in the lysosome. Glucosylceramidase, encoded by Gba1.
- h2o + gd1b -> n-acetylneuraminate + ganglioside gm1 in the cytosol. Sialidase, Cytosol (Neu2), encoded by Neu2.
- h2o + ganglioside gm1 -> n-acetylneuraminate + gibberellin a1(1-) in the cytosol. Sialidase, Cytosol (Neu2), encoded by Neu2.
- h2o + n-acetylneuraminosyl-d-galactosyl-n-acetyl-d-galactosaminyl-(n-acetylneuraminosyl)-d-galactosyl-d-glucosylceramide dianion -> ganglioside gm1 + n-acetylneuraminate in the extracellular space. Sialidase, Plasma Membrane (Neu3), encoded by Neu3.
- h2o + gd2 -> n-acetyl-beta-d-galactosaminyl-(1->4)-[alpha-n-acetylneuraminosyl-(2->3)]-beta-d-galactosyl-beta-d-glucosyl-(1<->1)-ceramide anion + n-acetylneuraminate in the extracellular space. Sialidase, Plasma Membrane (Neu3), encoded by Neu3.
- h2o + n-acetyl-beta-d-galactosaminyl-(1->4)-[alpha-n-acetylneuraminosyl-(2->3)]-beta-d-galactosyl-beta-d-glucosyl-(1<->1)-ceramide anion -> n-acetyl-d-galactosamine + alpha-n-acetylneuraminosyl-(2->3)-beta-d-galactosyl-(1->4)-beta-d-glucosylceramide(1-); gm3 in the extracellular space. Hexosaminidase A, Plasma Membrane, encoded by (Hexa and LOC100756663) or LOC100756951 or (LOC100766960 and Gm2a).
- h2o + alpha-n-acetylneuraminosyl-(2->3)-beta-d-galactosyl-(1->4)-beta-d-glucosylceramide(1-); gm3 -> galactosyl glucosyl ceramide + n-acetylneuraminate in the extracellular space. Sialidase, Plasma Membrane (Neu3), encoded by Neu3.
- h2o + galactosyl glucosyl ceramide -> d-galactose + d-glucosyl-n-acylsphingosine in the extracellular space. Beta-Galactosidase, Plasma Membrane, encoded by Glb1.
- h2o + n-acetylneuraminosyl-d-galactosyl-n-acetyl-d-galactosaminyl-(n-acetylneuraminosyl)-d-galactosyl-d-glucosylceramide dianion -> n-acetylneuraminate + ganglioside gm1 in the nucleus. Sialidase, Nucleus (Neu3 Or Neu1), encoded by Neu3 or Neu1.
- h2o + gm1b -> n-acetylneuraminate + gibberellin a1(1-) in the extracellular space. Sialidase, Plasma Membrane (Neu3), encoded by Neu3.
- h2o + sphinganine 1 phosphate c18h39no5p -> phosphate + sphinganine c18h40no2 in the endoplasmic reticulum. sphingoid base-phosphate phosphatase (sphinganine 1-phosphatase), endoplasmic reticulum (EC 3.1.3, 3.1.3.-, 3.1.3.4), encoded by Sgpp1 or Sgpp2.
- h2o + sphingosine 1-phosphate -> phosphate + sphingosine cytosol in the endoplasmic reticulum. sphingoid base-phosphate phosphatase (sphinganine 1-phosphatase), endoplasmic reticulum (EC 3.1.3.4), encoded by Sgpp1 or Sgpp2.
- proton + l-serine + palmitoyl-coa (n-c16:0coa) -> co2 + coenzyme a + 3 dehydrosphinganine c18h38no2 in the cytosol. serine C-palmitoyltransferase (EC 2.3.1.50), encoded by (Sptlc1 and Sptlc2) or (Sptlc1 and Sptlc3).
- proton + nicotinamide adenine dinucleotide phosphate - reduced + 3 dehydrosphinganine c18h38no2 -> nicotinamide adenine dinucleotide phosphate + sphinganine c18h40no2 in the cytosol. 3-Dehydrosphinganine reductase (EC 1.1.1.102), encoded by Kdsr.
- h2o + sphingomyelin betaine -> proton + choline phosphate c5h13no4p + n-acylsphingosine in the lysosome. sphingomyelin phosphodiesterase 3, neutral membrane (neutral sphingomyelinase II), encoded by Smpd1.
- n-acylsphingosine + phosphatidylcholine -> sphingomyelin betaine + Diacylglycerol in the Golgi apparatus. Sphingomyelin Synthase 1 Or Sphingomyelin Synthase 2, encoded by Sgms2 or Sgms1.

Genes: Sgpl1, Kdsr, A4galt, Acer3, Arsa, Asah1, B3galnt1, B3galt4, B3galt5, Gcnt3, LOC100760161, LOC100764057, B4galt1, B4galt2, B4galt3, B4galt4, B3gnt3, Glb1, Cerk, Degs2, Gal3st1, Gal3st2, Galc, B4galnt1, Slc33a1, Gba1, Gba2, Gbgt1, Gla, Galns, Ctsa, Hexa, LOC100756663, LOC100756951, LOC100766960, Gm2a, Acer1, Acer2, Asah2, Cers4, Cers5, Cers2, Cers3, Cers6, Cers1, Glt8d1, B4galt7, Pigv, Pigb, Pomgnt1, Uggt2, Galntl5, Galnt7, A4gnt, B4galt6, Glt8d2, LOC100760777, Stt3a, Uggt1, B4galnt3, Pigm, Ogt, B3gnt7, B4galt5, B3galt2, B3galnt2, Poglut1, Stt3b, B4galnt2, Mgat5b, B3gnt2, B3galt1, Fut9, Fut10, B3gntl1, B3gnt4, B3gnt5, B3gnt8, Fut7, B3glct, Fut4, Fut11, B3gnt6, LOC100761532, Mgat4d, B3gnt9, Alg1, Naga, Neu1, Neu2, Neu3, Sgpp1, Sgpp2, Sptlc1, Sptlc2, Sptlc3, St3gal5, Sphk2, Sphk1, Smpd1, Smpd3, Smpd2, Smpd4, Enpp7, Sgms1, Sgms2, St3gal2, LOC113836690, St8sia1, St6galnac3, St6galnac6, St6galnac5, St6galnac4